Biosynthesis of cofactors - Vreelandella alkaliphila (part 1 of 2)
KEGG pathway halk01240
Organism: Vreelandella alkaliphila (Prokaryotes > Bacteria > other Gammaproteobacteria > Vreelandella)
Derived from the reference map by orthology, which does not show that the pathway is active here.
Class: Pathway map

## Heme biosynthesis, plants and bacteria, glutamate => heme (module M00121, complete in this genome)
1) L-Glutamate => L-Glutamyl-tRNA(Glu). tRNA(Glu) + L-Glutamate + ATP <=> L-Glutamyl-tRNA(Glu) + Diphosphate + AMP (R05578, EC 6.1.1.17). Catalysed by glutamyl-tRNA synthetase: CUU95_00985.
2) L-Glutamyl-tRNA(Glu) => (S)-4-Amino-5-oxopentanoate. L-Glutamyl-tRNA(Glu) + NADPH + H+ <=> (S)-4-Amino-5-oxopentanoate + tRNA(Glu) + NADP+ (R04109, EC 1.2.1.70). Catalysed by glutamyl-tRNA reductase: CUU95_00300.
3) (S)-4-Amino-5-oxopentanoate => 5-Aminolevulinate. 5-Aminolevulinate <=> (S)-4-Amino-5-oxopentanoate (R02272, EC 5.4.3.8). Catalysed by glutamate-1-semialdehyde 2,1-aminomutase: hemL (CUU95_05955).
4) 5-Aminolevulinate => Porphobilinogen. 2 5-Aminolevulinate <=> Porphobilinogen + 2 H2O (R00036, EC 4.2.1.24). Catalysed by porphobilinogen synthase: CUU95_09515.
5) Porphobilinogen => Hydroxymethylbilane. 4 Porphobilinogen + H2O <=> Hydroxymethylbilane + 4 Ammonia (R00084, EC 2.5.1.61). Catalysed by hydroxymethylbilane synthase: CUU95_06460.
6) Hydroxymethylbilane => Uroporphyrinogen III. Hydroxymethylbilane <=> Uroporphyrinogen III + H2O (R03165, EC 4.2.1.75). Catalysed by uroporphyrinogen-III synthase: CUU95_06455.
7) Uroporphyrinogen III => Coproporphyrinogen III. Uroporphyrinogen III <=> Coproporphyrinogen III + 4 CO2 (R03197, EC 4.1.1.37). Catalysed by uroporphyrinogen decarboxylase: CUU95_06890.
8) Coproporphyrinogen III => Protoporphyrinogen IX. Coproporphyrinogen III + Oxygen <=> Protoporphyrinogen IX + 2 CO2 + 2 H2O (R03220, EC 1.3.3.3). Catalysed by coproporphyrinogen III oxidase: CUU95_02945. Alternatively: Coproporphyrinogen III + 2 S-Adenosyl-L-methionine <=> Protoporphyrinogen IX + 2 CO2 + 2 L-Methionine + 2 5'-Deoxyadenosine (R06895, EC 1.3.98.3). Catalysed by oxygen-independent coproporphyrinogen III oxidase: hemN (CUU95_09940).
9) Protoporphyrinogen IX => Protoporphyrin. Protoporphyrinogen IX + 3 Acceptor <=> Protoporphyrin + 3 Reduced acceptor (R12605, EC 1.3.99.-). Catalysed by protoporphyrinogen IX oxidase: CUU95_05965, CUU95_17490.
10) Protoporphyrin => Heme. Protoporphyrin + Fe2+ <=> Heme + 2 H+ (R00310, EC 4.98.1.1). Catalysed by protoporphyrin/coproporphyrin ferrochelatase: CUU95_11975.

## Pimeloyl-ACP biosynthesis, BioC-BioH pathway, malonyl-ACP => pimeloyl-ACP (module M00572, complete in this genome)
1) Malonyl-[acyl-carrier protein] => Malonyl-[acp] methyl ester. S-Adenosyl-L-methionine + Malonyl-[acyl-carrier protein] <=> S-Adenosyl-L-homocysteine + Malonyl-[acp] methyl ester (R09543, EC 2.1.1.197). Catalysed by malonyl-CoA O-methyltransferase: bioC (CUU95_03025).
2) Malonyl-[acp] methyl ester => 3-Ketoglutaryl-[acp] methyl ester. Malonyl-[acp] methyl ester + Malonyl-[acyl-carrier protein] <=> 3-Ketoglutaryl-[acp] methyl ester + CO2 + Acyl-carrier protein (R10115, EC 2.3.1.179, 2.3.1.41). Catalysed by 3-oxoacyl-[acyl-carrier-protein] synthase I: CUU95_05185; 3-oxoacyl-[acyl-carrier-protein] synthase II: fabF (CUU95_13745).
3) 3-Ketoglutaryl-[acp] methyl ester => 3-Hydroxyglutaryl-[acp] methyl ester. 3-Ketoglutaryl-[acp] methyl ester + NADPH + H+ <=> 3-Hydroxyglutaryl-[acp] methyl ester + NADP+ (R10116, EC 1.1.1.100). Catalysed by 3-oxoacyl-[acyl-carrier protein] reductase: fabG (CUU95_13735), fabG (CUU95_14655).
4) 3-Hydroxyglutaryl-[acp] methyl ester => Enoylglutaryl-[acp] methyl ester. 3-Hydroxyglutaryl-[acp] methyl ester <=> Enoylglutaryl-[acp] methyl ester + H2O (R10117, EC 4.2.1.59). Catalysed by 3-hydroxyacyl-[acyl-carrier-protein] dehydratase: fabZ (CUU95_03340).
5) Enoylglutaryl-[acp] methyl ester => Glutaryl-[acp] methyl ester. Enoylglutaryl-[acp] methyl ester + NADPH + H+ <=> Glutaryl-[acp] methyl ester + NADP+ (R10118, EC 1.3.1.10). Catalysed by enoyl-[acyl-carrier protein] reductase I: CUU95_14605.
6) Glutaryl-[acp] methyl ester => 3-Ketopimeloyl-[acp] methyl ester. Glutaryl-[acp] methyl ester + Malonyl-[acyl-carrier protein] <=> 3-Ketopimeloyl-[acp] methyl ester + CO2 + Acyl-carrier protein (R10119, EC 2.3.1.179, 2.3.1.41). Catalysed by 3-oxoacyl-[acyl-carrier-protein] synthase I: CUU95_05185; 3-oxoacyl-[acyl-carrier-protein] synthase II: fabF.
7) 3-Ketopimeloyl-[acp] methyl ester => 3-Hydroxypimeloyl-[acp] methyl ester. 3-Ketopimeloyl-[acp] methyl ester + NADPH + H+ <=> 3-Hydroxypimeloyl-[acp] methyl ester + NADP+ (R10120, EC 1.1.1.100). Catalysed by 3-oxoacyl-[acyl-carrier protein] reductase: fabG.
8) 3-Hydroxypimeloyl-[acp] methyl ester => Enoylpimeloyl-[acp] methyl ester. 3-Hydroxypimeloyl-[acp] methyl ester <=> Enoylpimeloyl-[acp] methyl ester + H2O (R10121, EC 4.2.1.59). Catalysed by 3-hydroxyacyl-[acyl-carrier-protein] dehydratase: fabZ.
9) Enoylpimeloyl-[acp] methyl ester => Pimeloyl-[acyl-carrier protein] methyl ester. Enoylpimeloyl-[acp] methyl ester + NADPH + H+ <=> Pimeloyl-[acyl-carrier protein] methyl ester + NADP+ (R10122, EC 1.3.1.10). Catalysed by enoyl-[acyl-carrier protein] reductase I: CUU95_14605.
10) Pimeloyl-[acyl-carrier protein] methyl ester => Pimeloyl-[acyl-carrier protein]. Pimeloyl-[acyl-carrier protein] methyl ester + H2O <=> Pimeloyl-[acyl-carrier protein] + Methanol (R09725, EC 3.1.1.85). Catalysed by pimeloyl-[acyl-carrier protein] methyl ester esterase: CUU95_03020.

## Riboflavin biosynthesis, plants and bacteria, GTP => riboflavin/FMN/FAD (module M00125, complete in this genome)
1) GTP => 2,5-Diamino-6-(5-phospho-D-ribosylamino)pyrimidin-4(3H)-one. GTP + 4 H2O <=> Formate + 2,5-Diamino-6-(5-phospho-D-ribosylamino)pyrimidin-4(3H)-one + 2 Orthophosphate (R00425, EC 3.5.4.25). Catalysed by GTP cyclohydrolase II: CUU95_01300, ribA (CUU95_06895); 3,4-dihydroxy 2-butanone 4-phosphate synthase / GTP cyclohydrolase II: ribB (CUU95_12285).
2) 2,5-Diamino-6-(5-phospho-D-ribosylamino)pyrimidin-4(3H)-one => 5-Amino-6-(5'-phosphoribosylamino)uracil. 2,5-Diamino-6-(5-phospho-D-ribosylamino)pyrimidin-4(3H)-one + H2O <=> 5-Amino-6-(5'-phosphoribosylamino)uracil + Ammonia (R03459, EC 3.5.4.26). Catalysed by diaminohydroxyphosphoribosylaminopyrimidine deaminase / 5-amino-6-(5-phosphoribosylamino)uracil reductase: ribD (CUU95_12280).
3) 5-Amino-6-(5'-phosphoribosylamino)uracil => 5-Amino-6-(5'-phospho-D-ribitylamino)uracil. 5-Amino-6-(5'-phospho-D-ribitylamino)uracil + NADP+ <=> 5-Amino-6-(5'-phosphoribosylamino)uracil + NADPH + H+ (R03458, EC 1.1.1.193). Catalysed by diaminohydroxyphosphoribosylaminopyrimidine deaminase / 5-amino-6-(5-phosphoribosylamino)uracil reductase: ribD.
4) 5-Amino-6-(5'-phospho-D-ribitylamino)uracil => 5-Amino-6-(1-D-ribitylamino)uracil. 5-Amino-6-(5'-phospho-D-ribitylamino)uracil + H2O <=> 5-Amino-6-(1-D-ribitylamino)uracil + Orthophosphate (R07280, EC 3.1.3.104). Catalysed by FMN hydrolase / 5-amino-6-(5-phospho-D-ribitylamino)uracil phosphatase: CUU95_06500.
5) New starting compound: D-Ribulose 5-phosphate => L-3,4-Dihydroxybutan-2-one 4-phosphate. D-Ribulose 5-phosphate <=> L-3,4-Dihydroxybutan-2-one 4-phosphate + Formate (R07281, EC 4.1.99.12). Catalysed by 3,4-dihydroxy 2-butanone 4-phosphate synthase / GTP cyclohydrolase II: ribB.
6) 5-Amino-6-(1-D-ribitylamino)uracil + L-3,4-Dihydroxybutan-2-one 4-phosphate => 6,7-Dimethyl-8-(D-ribityl)lumazine. 5-Amino-6-(1-D-ribitylamino)uracil + L-3,4-Dihydroxybutan-2-one 4-phosphate <=> 6,7-Dimethyl-8-(D-ribityl)lumazine + 2 H2O + Orthophosphate (R04457, EC 2.5.1.78). Catalysed by 6,7-dimethyl-8-ribityllumazine synthase: CUU95_08530, CUU95_12290.
7) 6,7-Dimethyl-8-(D-ribityl)lumazine => Riboflavin. 2 6,7-Dimethyl-8-(D-ribityl)lumazine <=> Riboflavin + 5-Amino-6-(1-D-ribitylamino)uracil (R00066, EC 2.5.1.9). Catalysed by riboflavin synthase: CUU95_16205.
8) Riboflavin => FMN. ATP + Riboflavin <=> ADP + FMN (R00549, EC 2.7.1.26). Catalysed by riboflavin kinase / FMN adenylyltransferase: CUU95_08965.
9) FMN => FAD. ATP + FMN <=> Diphosphate + FAD (R00161, EC 2.7.7.2). Catalysed by riboflavin kinase / FMN adenylyltransferase: CUU95_08965.

## Ubiquinone biosynthesis, prokaryotes, chorismate (+ polyprenyl-PP) => ubiquinol (module M00117, complete in this genome)
1) Chorismate <=> 4-Hydroxybenzoate. 4-Hydroxybenzoate + Pyruvate <=> Chorismate (R01302, EC 4.1.3.40). Catalysed by chorismate lyase: CUU95_06280.
2) 4-Hydroxybenzoate + all-trans-Polyprenyl diphosphate => 4-Hydroxy-3-polyprenylbenzoate. all-trans-Polyprenyl diphosphate + 4-Hydroxybenzoate <=> 4-Hydroxy-3-polyprenylbenzoate + Diphosphate (R05000, EC 2.5.1.39). Catalysed by 4-hydroxybenzoate polyprenyltransferase: ubiA (CUU95_06285).
3) 4-Hydroxy-3-polyprenylbenzoate => 2-Polyprenylphenol. 2-Polyprenylphenol + CO2 <=> 4-Hydroxy-3-polyprenylbenzoate (R04985, EC 4.1.1.98). Catalysed by 4-hydroxy-3-polyprenylbenzoate decarboxylase: CUU95_03295; flavin prenyltransferase: CUU95_16675.
4) 2-Polyprenylphenol => 2-Polyprenyl-6-hydroxyphenol. 2-Polyprenylphenol + NADPH + H+ + Oxygen <=> 2-Polyprenyl-6-hydroxyphenol + NADP+ + H2O (R08768, EC 1.14.13.240). Catalysed by 2-polyprenylphenol 6-hydroxylase: CUU95_05745.
5) 2-Polyprenyl-6-hydroxyphenol => 2-Polyprenyl-6-methoxyphenol. 2-Polyprenyl-6-hydroxyphenol + S-Adenosyl-L-methionine <=> 2-Polyprenyl-6-methoxyphenol + S-Adenosyl-L-homocysteine (R08769, EC 2.1.1.222). Catalysed by 2-polyprenyl-6-hydroxyphenyl methylase / 3-demethylubiquinone-9 3-methyltransferase: CUU95_15270.
6) 2-Polyprenyl-6-methoxyphenol => 2-Methoxy-6-all-trans-polyprenyl-1,4-benzoquinol. 2-Polyprenyl-6-methoxyphenol + Oxygen <=> 2-Methoxy-6-all-trans-polyprenyl-1,4-benzoquinol + H2O (R12658, EC 1.14.13.-). Catalysed by 2-octaprenyl-6-methoxyphenol hydroxylase: CUU95_05750.
7) 2-Methoxy-6-all-trans-polyprenyl-1,4-benzoquinol => 5-Methoxy-2-methyl-3-(all-trans-polyprenyl)benzene-1,4-diol. S-Adenosyl-L-methionine + 2-Methoxy-6-all-trans-polyprenyl-1,4-benzoquinol <=> S-Adenosyl-L-homocysteine + 5-Methoxy-2-methyl-3-(all-trans-polyprenyl)benzene-1,4-diol (R09737, EC 2.1.1.201). Catalysed by demethylmenaquinone methyltransferase / 2-methoxy-6-polyprenyl-1,4-benzoquinol methylase: CUU95_09555.
8) 5-Methoxy-2-methyl-3-(all-trans-polyprenyl)benzene-1,4-diol => 3-Demethylubiquinol. 5-Methoxy-2-methyl-3-(all-trans-polyprenyl)benzene-1,4-diol + Reduced acceptor + Oxygen <=> 3-Demethylubiquinol + Acceptor + H2O (R12067, EC 1.14.99.60). Catalysed by 3-demethoxyubiquinol 3-hydroxylase: CUU95_02580.
9) 3-Demethylubiquinol => Ubiquinol. S-Adenosyl-L-methionine + 3-Demethylubiquinol <=> S-Adenosyl-L-homocysteine + Ubiquinol (R12657, EC 2.1.1.64). Catalysed by 2-polyprenyl-6-hydroxyphenyl methylase / 3-demethylubiquinone-9 3-methyltransferase: CUU95_15270.

## Pyridoxal phosphate biosynthesis, erythrose-4P => pyridoxal-P (module M00124, complete in this genome)
1) D-Erythrose 4-phosphate <=> 4-Phospho-D-erythronate. D-Erythrose 4-phosphate + NAD+ + H2O <=> 4-Phospho-D-erythronate + NADH + H+ (R01825, EC 1.2.1.72). Catalysed by D-erythrose 4-phosphate dehydrogenase: gapA (CUU95_05625).
2) 4-Phospho-D-erythronate <=> 2-Oxo-3-hydroxy-4-phosphobutanoate. 4-Phospho-D-erythronate + NAD+ <=> 2-Oxo-3-hydroxy-4-phosphobutanoate + NADH + H+ (R04210, EC 1.1.1.290). Catalysed by erythronate-4-phosphate dehydrogenase: CUU95_00645.
3) 2-Oxo-3-hydroxy-4-phosphobutanoate <=> O-Phospho-4-hydroxy-L-threonine. O-Phospho-4-hydroxy-L-threonine + 2-Oxoglutarate <=> 2-Oxo-3-hydroxy-4-phosphobutanoate + L-Glutamate (R05085, EC 2.6.1.52). Catalysed by phosphoserine aminotransferase: CUU95_14865.
4) O-Phospho-4-hydroxy-L-threonine => 2-Amino-3-oxo-4-phosphonooxybutyrate. O-Phospho-4-hydroxy-L-threonine + NAD+ <=> 2-Amino-3-oxo-4-phosphonooxybutyrate + NADH + H+ (R05681, EC 1.1.1.262). Catalysed by 4-hydroxythreonine-4-phosphate dehydrogenase: pdxA (CUU95_10570).
5) 2-Amino-3-oxo-4-phosphonooxybutyrate => 3-Amino-2-oxopropyl phosphate. 2-Amino-3-oxo-4-phosphonooxybutyrate <=> 3-Amino-2-oxopropyl phosphate + CO2 (R07406, EC 1.1.1.262). Catalysed by 4-hydroxythreonine-4-phosphate dehydrogenase: pdxA.
6) 3-Amino-2-oxopropyl phosphate => Pyridoxine phosphate. 3-Amino-2-oxopropyl phosphate + 1-Deoxy-D-xylulose 5-phosphate <=> Pyridoxine phosphate + Orthophosphate + 2 H2O (R05838, EC 2.6.99.2). Catalysed by pyridoxine 5-phosphate synthase: CUU95_13940.
7) Pyridoxine phosphate => Pyridoxal phosphate. Pyridoxine phosphate + Oxygen <=> Hydrogen peroxide + Pyridoxal phosphate (R00278, EC 1.4.3.5). Catalysed by pyridoxamine 5'-phosphate oxidase: pdxH (CUU95_15430).

## Pyrimidine ribonucleotide biosynthesis, UMP => UDP/UTP,CDP/CTP (module M00052, complete in this genome)
1) UMP <=> UDP. ATP + UMP <=> ADP + UDP (R00158, EC 2.7.4.22). Catalysed by uridylate kinase: CUU95_03385.
2) UDP <=> UTP. ATP + UDP <=> ADP + UTP (R00156, EC 2.7.4.6). Catalysed by nucleoside-diphosphate kinase: CUU95_02875.
3) UTP => CTP. ATP + UTP + Ammonia <=> ADP + Orthophosphate + CTP (R00571, EC 6.3.4.2). Catalysed by CTP synthase: pyrG (CUU95_02460). Alternatively: ATP + UTP + L-Glutamine + H2O <=> ADP + Orthophosphate + CTP + L-Glutamate (R00573, EC 6.3.4.2). Catalysed by CTP synthase: pyrG.
4) CTP <=> CDP. ATP + CDP <=> ADP + CTP (R00570, EC 2.7.4.6). Catalysed by nucleoside-diphosphate kinase: CUU95_02875.

## NAD biosynthesis, aspartate => quinolinate => NAD (module M00115, complete in this genome)
1) L-Aspartate => Iminoaspartate. L-Aspartate + Oxygen <=> Iminoaspartate + Hydrogen peroxide (R00481, EC 1.4.3.16). Catalysed by L-aspartate oxidase: nadB (CUU95_17990).
2) Iminoaspartate => Quinolinate. Quinolinate + 2 H2O + Orthophosphate <=> Iminoaspartate + Glycerone phosphate (R04292, EC 2.5.1.72). Catalysed by quinolinate synthase: CUU95_09655.
3) Quinolinate => Nicotinate D-ribonucleotide. Nicotinate D-ribonucleotide + Diphosphate + CO2 <=> Quinolinate + 5-Phospho-alpha-D-ribose 1-diphosphate (R03348, EC 2.4.2.19). Catalysed by nicotinate-nucleotide pyrophosphorylase (carboxylating): CUU95_09840.
4) Nicotinate D-ribonucleotide => Deamino-NAD+. ATP + Nicotinate D-ribonucleotide <=> Diphosphate + Deamino-NAD+ (R03005, EC 2.7.7.18). Catalysed by nicotinate-nucleotide adenylyltransferase: CUU95_16645.
5) Deamino-NAD+ => NAD+. ATP + Deamino-NAD+ + L-Glutamine + H2O <=> AMP + Diphosphate + NAD+ + L-Glutamate (R00257, EC 6.3.5.1). Catalysed by NAD+ synthase (glutamine-hydrolysing): CUU95_09050.

## Pantothenate biosynthesis, valine/L-aspartate => pantothenate (module M00119, complete in this genome)
1) L-Valine <=> 3-Methyl-2-oxobutanoic acid. L-Valine + 2-Oxoglutarate <=> 3-Methyl-2-oxobutanoic acid + L-Glutamate (R01214, EC 2.6.1.42). Catalysed by branched-chain amino acid aminotransferase: CUU95_02755, CUU95_03175.
2) 3-Methyl-2-oxobutanoic acid => 2-Dehydropantoate. 5,10-Methylenetetrahydrofolate + 3-Methyl-2-oxobutanoic acid + H2O <=> Tetrahydrofolate + 2-Dehydropantoate (R01226, EC 2.1.2.11). Catalysed by 3-methyl-2-oxobutanoate hydroxymethyltransferase: panB (CUU95_04150).
3) 2-Dehydropantoate => (R)-Pantoate. (R)-Pantoate + NADP+ <=> 2-Dehydropantoate + NADPH + H+ (R02472, EC 1.1.1.169). Catalysed by 2-dehydropantoate 2-reductase: CUU95_14100.
4) New starting compound: L-Aspartate => beta-Alanine. L-Aspartate <=> beta-Alanine + CO2 (R00489, EC 4.1.1.11). Catalysed by aspartate 1-decarboxylase: CUU95_04160.
5) (R)-Pantoate + beta-Alanine => Pantothenate. ATP + (R)-Pantoate + beta-Alanine <=> AMP + Diphosphate + Pantothenate (R02473, EC 6.3.2.1). Catalysed by pantoate--beta-alanine ligase: CUU95_04155.

## Coenzyme A biosynthesis, pantothenate => CoA (module M00120, complete in this genome)
1) Pantothenate => D-4'-Phosphopantothenate. ATP + Pantothenate <=> ADP + D-4'-Phosphopantothenate (R03018, EC 2.7.1.33). Catalysed by type III pantothenate kinase: CUU95_05065.
2) D-4'-Phosphopantothenate => (R)-4'-Phosphopantothenoyl-L-cysteine. CTP + D-4'-Phosphopantothenate + L-Cysteine <=> CMP + Diphosphate + (R)-4'-Phosphopantothenoyl-L-cysteine (R04231, EC 6.3.2.5). Catalysed by phosphopantothenoylcysteine decarboxylase / phosphopantothenate---cysteine ligase: coaBC (CUU95_03485).
3) (R)-4'-Phosphopantothenoyl-L-cysteine => Pantetheine 4'-phosphate. (R)-4'-Phosphopantothenoyl-L-cysteine <=> Pantetheine 4'-phosphate + CO2 (R03269, EC 4.1.1.36). Catalysed by phosphopantothenoylcysteine decarboxylase / phosphopantothenate---cysteine ligase: coaBC.
4) Pantetheine 4'-phosphate => Dephospho-CoA. ATP + Pantetheine 4'-phosphate <=> Diphosphate + Dephospho-CoA (R03035, EC 2.7.7.3). Catalysed by pantetheine-phosphate adenylyltransferase: CUU95_09380.
5) Dephospho-CoA => CoA. ATP + Dephospho-CoA <=> ADP + CoA (R00130, EC 2.7.1.24). Catalysed by dephospho-CoA kinase: CUU95_14915.

## Biotin biosynthesis, pimeloyl-ACP/CoA => biotin (module M00123, complete in this genome)
1) Pimeloyl-[acyl-carrier protein] => 8-Amino-7-oxononanoate. Pimeloyl-[acyl-carrier protein] + L-Alanine <=> 8-Amino-7-oxononanoate + Acyl-carrier protein + CO2 (R10124, EC 2.3.1.47). Catalysed by 8-amino-7-oxononanoate synthase: bioF (CUU95_03015).
2) New starting compound: Pimeloyl-CoA => 8-Amino-7-oxononanoate. Pimeloyl-CoA + L-Alanine <=> 8-Amino-7-oxononanoate + CoA + CO2 (R03210, EC 2.3.1.47). Catalysed by 8-amino-7-oxononanoate synthase: bioF.
3) 8-Amino-7-oxononanoate => 7,8-Diaminononanoate. S-Adenosyl-L-methionine + 8-Amino-7-oxononanoate <=> S-Adenosyl-4-methylthio-2-oxobutanoate + 7,8-Diaminononanoate (R03231, EC 2.6.1.62). Catalysed by adenosylmethionine---8-amino-7-oxononanoate aminotransferase: bioA (CUU95_03035).
4) 7,8-Diaminononanoate => Dethiobiotin. ATP + 7,8-Diaminononanoate + CO2 <=> ADP + Orthophosphate + Dethiobiotin (R03182, EC 6.3.3.3). Catalysed by dethiobiotin synthetase: bioD (CUU95_03030).
5) Dethiobiotin => Biotin. Dethiobiotin + Sulfur donor + 2 S-Adenosyl-L-methionine + 2 e- + 2 H+ <=> Biotin + 2 L-Methionine + 2 5'-Deoxyadenosine (R01078, EC 2.8.1.6). Catalysed by biotin synthase: bioB (CUU95_03010).

## Molybdenum cofactor biosynthesis, GTP => molybdenum cofactor (module M00880, complete in this genome)
1) GTP => (8S)-3',8-Cyclo-7,8-dihydroguanosine 5'-triphosphate. GTP + S-Adenosyl-L-methionine + Reduced acceptor <=> (8S)-3',8-Cyclo-7,8-dihydroguanosine 5'-triphosphate + 5'-Deoxyadenosine + L-Methionine + Acceptor (R09394, EC 4.1.99.22). Catalysed by GTP 3',8-cyclase: moaA (CUU95_08575), moaA (CUU95_14555).
2) (8S)-3',8-Cyclo-7,8-dihydroguanosine 5'-triphosphate => Precursor Z. (8S)-3',8-Cyclo-7,8-dihydroguanosine 5'-triphosphate + H2O <=> Precursor Z + Diphosphate (R11372, EC 4.6.1.17). Catalysed by cyclic pyranopterin monophosphate synthase: moaC (CUU95_16165).
3) Precursor Z => Molybdopterin. Precursor Z + 2 Thiocarboxy-[sulfur-carrier protein] <=> Molybdopterin + 2 Sulfur-carrier protein (R09395, EC 2.8.1.12). Catalysed by molybdopterin synthase catalytic subunit: CUU95_16160.
4) Molybdopterin => Adenylated molybdopterin. ATP + Molybdopterin <=> Diphosphate + Adenylated molybdopterin (R09726, EC 2.7.7.75). Catalysed by molybdopterin adenylyltransferase: moaB (CUU95_08640), moaB (CUU95_14540).
5) Adenylated molybdopterin => Molybdoenzyme molybdenum cofactor. Adenylated molybdopterin + Molybdate <=> Molybdoenzyme molybdenum cofactor + AMP + H2O (R09735, EC 2.10.1.1). Catalysed by molybdopterin molybdotransferase: CUU95_08580, CUU95_08645, CUU95_14545.

## Adenine ribonucleotide biosynthesis, IMP => ADP,ATP (module M00049, complete in this genome)
1) IMP => N6-(1,2-Dicarboxyethyl)-AMP. GTP + IMP + L-Aspartate <=> GDP + Orthophosphate + N6-(1,2-Dicarboxyethyl)-AMP (R01135, EC 6.3.4.4). Catalysed by adenylosuccinate synthase: CUU95_13225.
2) N6-(1,2-Dicarboxyethyl)-AMP => AMP. N6-(1,2-Dicarboxyethyl)-AMP <=> Fumarate + AMP (R01083, EC 4.3.2.2). Catalysed by adenylosuccinate lyase: CUU95_00760.
3) AMP => ADP. ATP + AMP <=> 2 ADP (R00127, EC 2.7.4.3). Catalysed by adenylate kinase: CUU95_09860.
4) ADP => ATP. ATP + NDP <=> ADP + Nucleoside triphosphate (R00331, EC 2.7.4.6). Catalysed by nucleoside-diphosphate kinase: CUU95_02875.

## Lipoic acid biosynthesis, plants and bacteria, octanoyl-ACP => dihydrolipoyl-E2/H (module M00881, complete in this genome)
1) Octanoyl-[acp] => [Lipoyl-carrier protein E2]-N6-octanoyl-L-lysine. Octanoyl-[acp] + Lipoyl-carrier protein E2 <=> [Lipoyl-carrier protein E2]-N6-octanoyl-L-lysine + Acyl-carrier protein (R12427, EC 2.3.1.181). Catalysed by lipoyl(octanoyl) transferase: CUU95_16600.
2) [Lipoyl-carrier protein E2]-N6-octanoyl-L-lysine => Enzyme N6-(dihydrolipoyl)lysine. [Lipoyl-carrier protein E2]-N6-octanoyl-L-lysine + [Fe-S] cluster scaffold protein carrying a [4Fe-4S]2+ cluster + 2 S-Adenosyl-L-methionine + 2 Reduced [2Fe-2S] ferredoxin + 8 H+ <=> Enzyme N6-(dihydrolipoyl)lysine + [Fe-S] cluster scaffold protein + 2 Hydrogen sulfide + 4 Fe2+ + 2 L-Methionine + 2 5'-Deoxyadenosine + 2 Oxidized [2Fe-2S] ferredoxin (R12423, EC 2.8.1.8). Catalysed by lipoyl synthase: lipA (CUU95_16595).
3) From the substrate of step 1: Octanoyl-[acp] => [Glycine cleavage system H]-N6-octanoyl-L-lysine. Octanoyl-[acp] + Glycine cleavage system H <=> [Glycine cleavage system H]-N6-octanoyl-L-lysine + Acyl-carrier protein (R12428, EC 2.3.1.181). Catalysed by lipoyl(octanoyl) transferase: CUU95_16600.
4) [Glycine cleavage system H]-N6-octanoyl-L-lysine => Dihydrolipoylprotein. [Glycine cleavage system H]-N6-octanoyl-L-lysine + [Fe-S] cluster scaffold protein carrying a [4Fe-4S]2+ cluster + 2 S-Adenosyl-L-methionine + 2 Reduced [2Fe-2S] ferredoxin + 8 H+ <=> Dihydrolipoylprotein + [Fe-S] cluster scaffold protein + 2 Hydrogen sulfide + 4 Fe2+ + 2 L-Methionine + 2 5'-Deoxyadenosine + 2 Oxidized [2Fe-2S] ferredoxin (R12424, EC 2.8.1.8). Catalysed by lipoyl synthase: lipA.

## Glutathione biosynthesis, glutamate => glutathione (module M00118, complete in this genome)
1) L-Glutamate => gamma-L-Glutamyl-L-cysteine. ATP + L-Glutamate + L-Cysteine <=> ADP + Orthophosphate + gamma-L-Glutamyl-L-cysteine (R00894, EC 6.3.2.2). Catalysed by glutamate---cysteine ligase: CUU95_12370.
2) gamma-L-Glutamyl-L-cysteine => Glutathione. ATP + gamma-L-Glutamyl-L-cysteine + Glycine <=> ADP + Orthophosphate + Glutathione (R00497, EC 6.3.2.3). Catalysed by glutathione synthase: CUU95_05705.

## Cobalamin biosynthesis, aerobic, uroporphyrinogen III => precorrin 2 => cobyrinate a,c-diamide (module M00925, partly present)
1) Uroporphyrinogen III => Precorrin 2. 2 S-Adenosyl-L-methionine + Uroporphyrinogen III <=> 2 S-Adenosyl-L-homocysteine + Precorrin 2 (R03194, EC 2.1.1.107). Catalysed by uroporphyrin-III C-methyltransferase: cobA (CUU95_01725), cobA (CUU95_16290); uroporphyrin-III C-methyltransferase: CUU95_06450.
2) Precorrin 2 => Precorrin 3A. S-Adenosyl-L-methionine + Precorrin 2 <=> S-Adenosyl-L-homocysteine + Precorrin 3A + H+ (R03948, EC 2.1.1.130). Catalysed by precorrin-2/cobalt-factor-2 C20-methyltransferase: cobI (CUU95_17010).
3) Precorrin 3A => Precorrin 3B. Precorrin 3A + Oxygen + NADH + H+ <=> Precorrin 3B + NAD+ + H2O (R05217, EC 1.14.13.83). Catalysed by precorrin-3B synthase: CUU95_17020.
4) Precorrin 3B => Precorrin 4. S-Adenosyl-L-methionine + Precorrin 3B <=> S-Adenosyl-L-homocysteine + Precorrin 4 (R05180, EC 2.1.1.131). Catalysed by precorrin-3B C17-methyltransferase / cobalt-factor III methyltransferase: cobJ (CUU95_17005).
5) Precorrin 4 => Precorrin 5. S-Adenosyl-L-methionine + Precorrin 4 <=> S-Adenosyl-L-homocysteine + Precorrin 5 (R05181, EC 2.1.1.133). Catalysed by precorrin-4/cobalt-precorrin-4 C11-methyltransferase: cobM (CUU95_16985).
6) Precorrin 5 => Precorrin 6X. Precorrin 6X + Acetate + S-Adenosyl-L-homocysteine <=> Precorrin 5 + S-Adenosyl-L-methionine + H2O (R05219, EC 2.1.1.152). Catalysed by precorrin-6A synthase: CUU95_16980.
7) Precorrin 6X => Precorrin 6Y. Precorrin 6Y + NADP+ <=> Precorrin 6X + NADPH + H+ (R05150, EC 1.3.1.54). Catalysed by precorrin-6A/cobalt-precorrin-6A reductase: CUU95_17000.
